Cardiolipin Biosynthesis CL(i-14:0/17:0/i-17:0/a-25:0) (SMP0237526, PW239272)

Organism: Homo sapiens
Category: Metabolite Pathway / Metabolic

Reactions among these elements
1. Dihydroxyacetone phosphate + NADH => Glycerol 3-phosphate + NAD; catalysed by Glycerol-3-phosphate dehydrogenase [NAD(+)], cytoplasmic (GPD1)
2. Isotetradecanoyl-CoA + Glycerol 3-phosphate => Coenzyme A + LysoPA(i-14:0/0:0); catalysed by Glycerol-3-phosphate acyltransferase (GPAM)

Proteins
Glycerol-3-phosphate dehydrogenase [NAD(+)], cytoplasmic (GPD1, P21695); 1-Acyl-sn-glycerol-3-phosphate acyltransferase epsilon (AGPAT5, Q9NUQ2); Phosphatidate cytidylyltransferase 2 (CDS2, O95674); CDP-diacylglycerol--glycerol-3-phosphate 3-phosphatidyltransferase, mitochondrial (PGS1, Q32NB8); Phosphatidylglycerophosphatase and protein-tyrosine phosphatase 1 (PTPMT1, Q8WUK0); Cardiolipin synthase (CRLS1, Q9UJA2); Glycerol-3-phosphate acyltransferase

Genes in the diagram
GPAM

Metabolites
CDP-DG(i-17:0/a-25:0); Coenzyme A; Cytidine monophosphate; Cytidine triphosphate; Dihydroxyacetone phosphate; Glycerol 3-phosphate; Heptadecanoyl-CoA; Hydrogen Ion; Isotetradecanoyl-CoA; LysoPA(i-14:0/0:0); NAD; NADH; PG(16:0/16:0); Phosphate; Pyrophosphate; Water

Description
Cardiolipin (CL) is an important component of the inner mitochondrial membrane where it constitutes about 20% of the total lipid composition. It is essential for the optimal function of numerous enzymes that are involved in mitochondrial energy metabolism (Wikipedia). Cardiolipin biosynthesis occurs mainly in the mitochondria, but there also exists an alternative synthesis route for CDP-diacylglycerol that takes place in the endoplasmic reticulum. This second route may supplement this pathway. All membrane-localized enzymes are coloured dark green in the image. First, dihydroxyacetone phosphate (or glycerone phosphate) from glycolysis is used by the cytosolic enzyme glycerol-3-phosphate dehydrogenase [NAD(+)] to synthesize sn-glycerol 3-phosphate. Second, the mitochondrial outer membrane enzyme glycerol-3-phosphate acyltransferase esterifies an acyl-group to the sn-1 position of sn-glycerol 3-phosphate to form 1-acyl-sn-glycerol 3-phosphate (lysophosphatidic acid or LPA). Third, the enzyme 1-acyl-sn-glycerol-3-phosphate acyltransferase converts LPA into phosphatidic acid (PA or 1,2-diacyl-sn-glycerol 3-phosphate) by esterifying an acyl-group to the sn-2 position of the glycerol backbone. PA is then transferred to the inner mitochondrial membrane to continue cardiolipin synthesis. Fourth, magnesium-dependent phosphatidate cytidylyltransferase catalyzes the conversion of PA into CDP-diacylglycerol. Fifth, CDP-diacylglycerol--glycerol-3-phosphate 3-phosphatidyltransferase synthesizes phosphatidylglycerophosphate (PGP). Sixth, phosphatidylglycerophosphatase and protein-tyrosine phosphatase dephosphorylates PGP to form phosphatidylglycerol (PG). Last, cardiolipin synthase catalyzes the synthesis of cardiolipin by transferring a phosphatidyl group from a second CDP-diacylglycerol to PG. It requires a divalent metal cation cofactor.

References
PMID 16678169, PMID 21173190, PMID 22409430, PMID 16460752, PMID 24549054, PMID 7772607, PMID 14702039, PMID 17974005